Glutathione metabolism in Acidimicrobium ferrooxidans DSM 10331
Subsystem of KBase model GCF_000023265.1, a genome-scale metabolic model of Acidimicrobium ferrooxidans DSM 10331. It holds 3 reactions and 7 genes.
The model file names no subsystems; reactions are grouped by the subsystem or pathway that their identifiers have in BiGG, VMH, KEGG or MetaCyc, so a group may be only a fragment of its pathway.

1. Glutathione:hydrogen-peroxide oxidoreductase, EC 1.11.1.9
   H2O2 + 2 GSH => 2 H2O + Oxidized glutathione  (cytosol)
   Genes: AFER_RS06180

2. glutathione gamma-glutamylaminopeptidase, EC 2.3.2.2, 3.4.19.13
   H2O + GSH <=> L-Glutamate + Cys-Gly  (cytosol)
   Genes: AFER_RS03590

3. L-cysteinylglycine dipeptidase, EC 3.4.11.1, 3.4.11.2, 3.4.11.23
   H2O + Cys-Gly <=> Glycine + L-Cysteine  (cytosol)
   Genes: AFER_RS02170 or AFER_RS03725 or (AFER_RS08860 and AFER_RS03705) or AFER_RS02530

Genes: AFER_RS02170, AFER_RS03725, AFER_RS08860, AFER_RS03705, AFER_RS02530, AFER_RS06180, AFER_RS03590